Pathway: Galactose metabolism - Acinetobacter sp. TTH0-4
KEGG pathway att00052
Organism: Acinetobacter sp. TTH0-4 (Prokaryotes > Bacteria > other Gammaproteobacteria > Acinetobacter)
Genes are placed on KEGG's reference pathway by orthology. The organism may not use every step.
Only part of this genome's gene assignments is listed here.
Class: Metabolism > Carbohydrate metabolism

Reactions:
* UDP-alpha-D-galactose <=> UDP-glucose. UDP-glucose <=> UDP-alpha-D-galactose (R00291, EC 5.1.3.2). Catalysed by UDP-glucose 4-epimerase: AMQ28_00365, AMQ28_07680.
* D-Glucose 1-phosphate <=> UDP-glucose. UTP + D-Glucose 1-phosphate <=> Diphosphate + UDP-glucose (R00289, EC 2.7.7.9). Catalysed by UTP--glucose-1-phosphate uridylyltransferase: AMQ28_07695.
* D-Glucose 1-phosphate <=> alpha-D-Glucose 6-phosphate (R00959, EC 5.4.2.2). Catalysed by phosphomannomutase / phosphoglucomutase: AMQ28_11525.
